Path2Models BMID000000140505: Fatty acid degradation
Organism: Escherichia coli (strain B / REL606)
34 reactions and 15 genes.
The model assigns no subsystems; reactions are grouped by the KEGG pathway of their KEGG reaction, so a group may be only a fragment of its pathway. Arrows are two-way because the pipeline did not curate directions.

1. Palmitoyl-CoA:oxygen 2-oxidoreductase (MNXR54966_i), EC 1.3.3.6, 1.3.8.7, 1.3.8.8, 1.3.8.9, 1.3.99.-, 1.3.99.13, 1.3.99.3
   H(+) + palmitoyl-CoA + FAD <=> H(+) + FADH2 + (E)-hexadec-2-enoyl-CoA  (intracellular)
   Genes: ECB_00216

2. (S)-3-Hydroxyhexadecanoyl-CoA hydro-lyase (MNXR1871_i), EC 4.2.1.17, 4.2.1.74
   H2O + (E)-hexadec-2-enoyl-CoA <=> (S)-3-hydroxypalmitoyl-CoA  (intracellular)
   Genes: ECB_02265 or ECB_03737

3. (S)-3-Hydroxyhexadecanoyl-CoA:NAD+ oxidoreductase (MNXR2906_i), EC 1.1.1.211, 1.1.1.35
   H(+) + NADH(2-) + 3-oxopalmitoyl-CoA(4-) <=> NAD(+) + (S)-3-hydroxypalmitoyl-CoA  (intracellular)
   Genes: ECB_02265 or ECB_03737

4. (S)-3-Hydroxybutanoyl-CoA:NAD+ oxidoreductase (MNXR2899_i), EC 1.1.1.157, 1.1.1.211, 1.1.1.35
   H(+) + NADH(2-) + acetoacetyl-CoA(4-) <=> (S)-3-hydroxybutanoyl-CoA(4-) + NAD(+)  (intracellular)
   Genes: ECB_02265 or ECB_03737

5. (S)-3-Hydroxybutanoyl-CoA hydro-lyase (MNXR1863_i), EC 4.2.1.-, 4.2.1.116, 4.2.1.17, 4.2.1.55
   H2O + crotonoyl-CoA(4-) <=> (S)-3-hydroxybutanoyl-CoA(4-)  (intracellular)
   Genes: ECB_02265 or ECB_03737

6. (S)-3-Hydroxybutanoyl-CoA 3-epimerase (MNXR6494_i), EC 5.1.2.3
   (R)-3-hydroxybutanoyl-CoA(4-) <=> (S)-3-hydroxybutanoyl-CoA(4-)  (intracellular)
   Genes: ECB_02265 or ECB_03737

7. (S)-hydroxyhexanoyl-CoA:NAD+ oxidoreductase (MNXR2901_i), EC 1.1.1.211, 1.1.1.35
   H(+) + NADH(2-) + 3-oxohexanoyl-CoA <=> (S)-3-hydroxyhexanoyl-CoA + NAD(+)  (intracellular)
   Genes: ECB_02265 or ECB_03737

8. (S)-Hydroxyhexanoyl-CoA hydro-lyase (MNXR1866_i), EC 4.2.1.-, 4.2.1.17, 4.2.1.74
   H2O + trans-hex-2-enoyl-CoA <=> (S)-3-hydroxyhexanoyl-CoA  (intracellular)
   Genes: ECB_02265 or ECB_03737

9. (S)-hydroxyoctanoyl-CoA:NAD+ oxidoreductase (MNXR2902_i), EC 1.1.1.211, 1.1.1.35
   H(+) + NADH(2-) + 3-oxooctanoyl-CoA <=> (S)-3-hydroxyoctanoyl-CoA + NAD(+)  (intracellular)
   Genes: ECB_02265 or ECB_03737

10. (S)-Hydroxyoctanoyl-CoA hydro-lyase (MNXR1867_i), EC 4.2.1.17, 4.2.1.74
   H2O + trans-oct-2-enoyl-CoA <=> (S)-3-hydroxyoctanoyl-CoA  (intracellular)
   Genes: ECB_02265 or ECB_03737

11. (S)-hydroxydecanoyl-CoA:NAD+ oxidoreductase (MNXR2903_i), EC 1.1.1.211, 1.1.1.35
   H(+) + NADH(2-) + 3-oxodecanoyl-CoA <=> (S)-3-hydroxydecanoyl-CoA + NAD(+)  (intracellular)
   Genes: ECB_02265 or ECB_03737

12. (S)-Hydroxydecanoyl-CoA hydro-lyase (MNXR1868_i), EC 4.2.1.17, 4.2.1.74
   H2O + trans-dec-2-enoyl-CoA <=> (S)-3-hydroxydecanoyl-CoA  (intracellular)
   Genes: ECB_02265 or ECB_03737

13. (S)-3-hydroxydodecanoyl-CoA:NAD+ oxidoreductase (MNXR2904_i), EC 1.1.1.211, 1.1.1.35
   H(+) + NADH(2-) + 3-oxolauroyl-CoA <=> (S)-3-hydroxylauroyl-CoA + NAD(+)  (intracellular)
   Genes: ECB_02265 or ECB_03737

14. (S)-3-Hydroxydodecanoyl-CoA hydro-lyase (MNXR1869_i), EC 4.2.1.17, 4.2.1.74
   H2O + trans-dodec-2-enoyl-CoA(4-) <=> (S)-3-hydroxylauroyl-CoA  (intracellular)
   Genes: ECB_02265 or ECB_03737

15. primary_alcohol:NAD+ oxidoreductase (MNXR5765_i), EC 1.1.1.1, 1.1.1.71
   H(+) + NADH(2-) + aldehyde <=> NAD(+) + a primary alcohol  (intracellular)
   Genes: ECB_00310 or ECB_01215 or ECB_01436 or ECB_03444 or MetaCyc_GCQD_1416_MONOMER

16. (S)-3-Hydroxytetradecanoyl-CoA:NAD+ oxidoreductase (MNXR2905_i), EC 1.1.1.211, 1.1.1.35
   H(+) + NADH(2-) + 3-oxotetradecanoyl-CoA <=> (S)-3-hydroxytetradecanoyl-CoA + NAD(+)  (intracellular)
   Genes: ECB_02265 or ECB_03737

17. (S)-3-Hydroxytetradecanoyl-CoA hydro-lyase (MNXR1870_i), EC 4.2.1.17, 4.2.1.74
   H2O + trans-tetradec-2-enoyl-CoA <=> (S)-3-hydroxytetradecanoyl-CoA  (intracellular)
   Genes: ECB_02265 or ECB_03737

18. rubredoxin:NAD+ oxidoreductase (MNXR20782_i), EC 1.18.1.1, 1.18.1.3, 1.18.1.4
   H(+) + 2 a reduced rubredoxin + NAD(+) <=> NADH(2-) + 2 an oxidized rubredoxin  (intracellular)
   Genes: ECB_02434

19. Decanoyl-CoA:(acceptor) 2,3-oxidoreductase (MNXR54963_i), EC 1.3.3.6, 1.3.8.7, 1.3.8.8, 1.3.99.-, 1.3.99.13, 1.3.99.3
   H(+) + FADH2 + trans-dec-2-enoyl-CoA <=> H(+) + decanoyl-CoA + FAD  (intracellular)
   Genes: ECB_00216

20. Decanoyl-CoA:acetyl-CoA C-acyltransferase (MNXR346_i), EC 2.3.1.155, 2.3.1.16, 2.3.1.9
   CoA + 3-oxolauroyl-CoA <=> acetyl-CoA(4-) + decanoyl-CoA  (intracellular)
   Genes: ECB_02266 or ECB_03736

21. butanoyl-CoA:acetyl-CoA C-butanoyltransferase (MNXR343_i), EC 2.3.1.155, 2.3.1.16, 2.3.1.9
   CoA + 3-oxohexanoyl-CoA <=> acetyl-CoA(4-) + butanoyl-CoA  (intracellular)
   Genes: ECB_02151 or ECB_02692 or ECB_02266 or ECB_03736

22. Hexanoyl-CoA:acetyl-CoA C-acyltransferase (MNXR344_i), EC 2.3.1.155, 2.3.1.16, 2.3.1.9
   CoA + 3-oxooctanoyl-CoA <=> acetyl-CoA(4-) + hexanoyl-CoA  (intracellular)
   Genes: ECB_02266 or ECB_03736

23. Octanoyl-CoA:acetyl-CoA C-acyltransferase (MNXR345_i), EC 2.3.1.155, 2.3.1.16, 2.3.1.9
   CoA + 3-oxodecanoyl-CoA <=> acetyl-CoA(4-) + octanoyl-CoA(4-)  (intracellular)
   Genes: ECB_02266 or ECB_03736

24. Lauroyl-CoA:acetyl-CoA C-acyltransferase (MNXR347_i), EC 2.3.1.155, 2.3.1.16, 2.3.1.9
   CoA + 3-oxotetradecanoyl-CoA <=> acetyl-CoA(4-) + lauroyl-CoA(4-)  (intracellular)
   Genes: ECB_02266 or ECB_03736

25. myristoyl-CoA:acetylCoA C-myristoyltransferase (MNXR348_i), EC 2.3.1.155, 2.3.1.16, 2.3.1.9
   CoA + 3-oxopalmitoyl-CoA(4-) <=> acetyl-CoA(4-) + myristoyl-CoA(4-)  (intracellular)
   Genes: ECB_02266 or ECB_03736

26. Acetyl-CoA:acetyl-CoA C-acetyltransferase (MNXR341_i), EC 2.3.1.16, 2.3.1.9
   CoA + acetoacetyl-CoA(4-) <=> 2 acetyl-CoA(4-)  (intracellular)
   Genes: ECB_02151 or ECB_02692

27. Tetradecanoyl-CoA:(acceptor) 2,3-oxidoreductase (MNXR54965_i), EC 1.3.3.6, 1.3.8.7, 1.3.8.8, 1.3.8.9, 1.3.99.-, 1.3.99.13, 1.3.99.3
   H(+) + myristoyl-CoA(4-) + FAD <=> H(+) + FADH2 + trans-tetradec-2-enoyl-CoA  (intracellular)
   Genes: ECB_00216

28. Lauroyl-CoA:(acceptor) 2,3-oxidoreductase (MNXR54964_i), EC 1.3.3.6, 1.3.8.7, 1.3.8.8, 1.3.99.-, 1.3.99.13, 1.3.99.3
   H(+) + lauroyl-CoA(4-) + FAD <=> H(+) + FADH2 + trans-dodec-2-enoyl-CoA(4-)  (intracellular)
   Genes: ECB_00216

29. Octanoyl-CoA:oxygen 2-oxidoreductase (MNXR54962_i), EC 1.3.3.6, 1.3.8.7, 1.3.8.8, 1.3.99.-, 1.3.99.13, 1.3.99.3
   H(+) + octanoyl-CoA(4-) + FAD <=> H(+) + FADH2 + trans-oct-2-enoyl-CoA  (intracellular)
   Genes: ECB_00216

30. Hexanoyl-CoA:(acceptor) 2,3-oxidoreductase (MNXR54961_i), EC 1.3.3.6, 1.3.8.1, 1.3.8.7, 1.3.8.8, 1.3.99.-, 1.3.99.13, 1.3.99.2, 1.3.99.3
   H(+) + FADH2 + trans-hex-2-enoyl-CoA <=> H(+) + hexanoyl-CoA + FAD  (intracellular)
   Genes: ECB_00216

31. Butanoyl-CoA:oxygen 2-oxidoreductase (MNXR54960_i), EC 1.3.3.6, 1.3.8.1, 1.3.8.7, 1.3.99.-, 1.3.99.2, 1.3.99.3
   H(+) + crotonoyl-CoA(4-) + FADH2 <=> H(+) + butanoyl-CoA + FAD  (intracellular)
   Genes: ECB_00216

32. Long-chain-fatty-acid:[acyl-carrier-protein] ligase (AMP-forming) (MNXR59248_i), EC 6.2.1.20
   ATP + oleate + holo-[acyl-carrier protein] <=> diphosphate(3-) + AMP + acyl-[acyl-carrier protein]  (intracellular)
   Genes: ECB_02684

33. Palmitate:CoA ligase (AMP-forming) (MNXR2003_i), EC 6.2.1.12, 6.2.1.3
   diphosphate(3-) + AMP + palmitoyl-CoA <=> palmitate + CoA + ATP  (intracellular)
   Genes: ECB_01775

34. cis,cis-3,6-Dodecadienoyl-CoA delta3-cis-delta2-trans-isomerase (MNXR41664_i), EC 5.3.3.8
   trans,cis-Lauro-2,6-dienoyl-CoA <=> cis,cis-3,6-Dodecadienoyl-CoA  (intracellular)
   Genes: ECB_02265 or ECB_03737